MetaCyc:L-arginine degradation VI (arginase 2 pathway) in an organism or community that the file does not name
Subsystem of Model Exported from COBRA Toolbox (emilpaulitz/PCM), a genome-scale metabolic model of an organism or community that the file does not name. It holds 6 reactions and 1 gene.

1. L-arginine amidinohydrolase (R00551), EC 3.5.3.1
   H2O, water + L-Arginine + 0.00931979 prot_Q9ZPF5 → L-Ornithine + Urea  (chloroplast)
   Genes: At4g08870
   Note: Imported from aragem model, gpr from Uniprot

2. L-arginine amidinohydrolase (reversible) (R00551_REV), EC 3.5.3.1
   L-Ornithine + Urea + 0.00931979 prot_Q9ZPF5 → H2O, water + L-Arginine  (chloroplast)
   Genes: At4g08870
   Note: Imported from aragem model, gpr from Uniprot

3. (spontaneous) (reversible) (R03314_REV)
   H2O, water + H+, proton + (S)-1-pyrroline-5-carboxylate → L-glutamic  (chloroplast)

4. L-ornithine:2-oxo-acid aminotransferase (reversible) (R00667_REV), EC 2.6.1.13
   Glutamate + L-glutamic + 0.447453 prot_standard → alpha-Ketoglutarate, 2-Oxoglutarate + L-Ornithine + H+, proton  (chloroplast)
   Note: Evidence and GPR from Uniprot or BRENDA

5. L-ornithine:2-oxo-acid aminotransferase (R00667), EC 2.6.1.13
   alpha-Ketoglutarate, 2-Oxoglutarate + L-Ornithine + H+, proton + 0.447453 prot_standard → Glutamate + L-glutamic  (chloroplast)
   Note: Evidence and GPR from Uniprot or BRENDA

6. (spontaneous) (R03314)
   L-glutamic → H2O, water + H+, proton + (S)-1-pyrroline-5-carboxylate  (chloroplast)